Membrane bioenergetics in an organism or community that the file does not name
Subsystem of SRR9220769.asm1 (Gibbons-Lab/2021_microbiome_course_data), a genome-scale metabolic model of an organism or community that the file does not name. It holds 4 reactions and 4 genes.
The model file names no subsystems; reactions are grouped by the subsystem or pathway that their identifiers have in BiGG, VMH, KEGG or MetaCyc, so a group may be only a fragment of its pathway.

- FMN C17H19N4O9P + H+ + Nicotinamide adenine dinucleotide phosphate - reduced => Flavin mononucleotide reduced C17H21N4O9P + Nicotinamide adenine dinucleotide phosphate in the cytosol. FMN reductase  NADPH dependent, no gene assigned.
- 2 H+ [cytosol] + Menaquinol 7 [cytosol] + 0.5 O2 [cytosol] => H2O [cytosol] + 2 H+ [extracellular space] + Menaquinone 7 [cytosol]. Menaquinol oxidase  71 protons, encoded by k141_23_157 and k141_28_21.
- H+ + Menaquinone 7 + Nicotinamide adenine dinucleotide - reduced => Menaquinol 7 + Nicotinamide adenine dinucleotide in the cytosol. NADH dehydrogenase  Menaquinone 7  no proton, encoded by k141_26_124.
- 2 H+ [cytosol] + Menaquinol 7 [cytosol] + Nitrate [cytosol] => H2O [cytosol] + 2 H+ [extracellular space] + Menaquinone 7 [cytosol] + Nitrite [cytosol]. Nitrate reductase, encoded by k141_12_49.

Genes: k141_23_157, k141_28_21, k141_26_124, k141_12_49